Pathway: Nitrogen cycle - Thermobacillus composti
KEGG pathway tco01310
Organism: Thermobacillus composti (Prokaryotes > Bacteria > Bacilli > Thermobacillus)
Derived from the reference map by orthology, which does not show that the pathway is active here.
Class: Pathway map

## Reactions
Nitrite => Ammonia. Ammonia + 3 NAD+ + 2 H2O <=> Nitrite + 3 NADH + 3 H+ (R00787, EC 1.7.1.4). Catalysed by nitrite reductase [NAD(P)H] small subunit: Theco_2967; nitrite reductase [NAD(P)H] large subunit: Theco_2968.
